Path2Models BMID000000140956: Steroid degradation
Organism: Pseudomonas mendocina (strain NK-01)
10 reactions and 3 genes.
The model assigns no subsystems; reactions are grouped by the KEGG pathway of their KEGG reaction, so a group may be only a fragment of its pathway. Arrows are two-way because the pipeline did not curate directions.

1. 3-Oxo-5alpha-steroid:(acceptor) delta4-oxidoreductase, EC 1.3.99.5
   5alpha-androstane-3,17-dione + an oxidized electron acceptor ⇌ androstenedione + AH2  (intracellular)
   KEGG R01834

2. androstenedione:acceptor Delta1-oxidoreductase, EC 1.3.99.4
   androstenedione + an oxidized electron acceptor ⇌ AH2 + androsta-1,4-diene-3,17-dione  (intracellular)
   Genes: MetaCyc_GIWS_4215_MONOMER
   KEGG R09884

3. androsta-1,4-diene-3,17-dione,NADH:oxygen oxidoreductase (9alpha-hydroxylating), EC 1.14.13.142
   H2O + 9alpha-hydroxyandrosta-1,4-diene-3,17-dione + NAD(+) ⇌ H(+) + NADH(2-) + androsta-1,4-diene-3,17-dione + dioxygen  (intracellular)
   Genes: MetaCyc_GIWS_2909_MONOMER
   KEGG R09860

4. cholest-4-en-3-one,NADH:oxygen oxidoreductase (26-hydroxylating), EC 1.14.13.141
   H2O + 3-oxocholest-4-en-26-ol + NAD(+) ⇌ H(+) + NADH(2-) + dioxygen + cholest-4-en-3-one  (intracellular)
   KEGG R09859

5. dehydroepiandrosterone:NAD+ oxidoreductase, EC 1.1.1.145, 1.1.1.51
   H(+) + NADH(2-) + 5-androstene-3,17-dione ⇌ dehydroepiandrosterone + NAD(+)  (intracellular)
   Genes: MetaCyc_GIWS_919_MONOMER
   KEGG R09957

6. 3,4-Dihydroxy-9,10-secoandrosta-1,3,5(10)-triene-9,17-dione:oxygen 4,5-oxidoreductase (decyclizing), EC 1.13.11.25
   H(+) + 3-Hydroxy-5,9,17-trioxo-4,5:9,10-disecoandrosta-1(10),2-dien-4-oate ⇌ 3,4-dihydroxy-9,10-secoandrosta-1,3,5(10)-triene-9,17-dione + dioxygen  (intracellular)
   KEGG R04597

7. 3-hydroxy-9,10-secoandrosta-1,3,5(10)-triene-9,17-dione,FMNH2:oxygen oxidoreductase, EC 1.14.14.12
   H(+) + H2O + 3,4-dihydroxy-9,10-secoandrosta-1,3,5(10)-triene-9,17-dione + flavin mononucleotide ⇌ FMNH2 + dioxygen + 3-hydroxy-9,10-secoandrosta-1,3,5(10)-triene-9,17-dione  (intracellular)
   KEGG R09819

8. R09885
   3-hydroxy-9,10-secoandrosta-1,3,5(10)-triene-9,17-dione ⇌ 9alpha-hydroxyandrosta-1,4-diene-3,17-dione  (intracellular)
   KEGG R09885

9. Testosterone:NADP+ 17-oxidoreductase, EC 1.1.1.239, 1.1.1.51, 1.1.1.62, 1.1.1.63, 1.1.1.64
   H(+) + androstenedione + NADPH ⇌ testosterone + NADP(+)  (intracellular)
   Genes: MetaCyc_GIWS_919_MONOMER
   KEGG R01838

10. 4,5:9,10-diseco-3-hydroxy-5,9,17-trioxoandrosta-1(10),2-diene-4-oate hydrolase ( (2Z,4Z)-2-hydroxyhexa-2,4-dienoate-forming), EC 3.7.1.17
   H2O + 3-Hydroxy-5,9,17-trioxo-4,5:9,10-disecoandrosta-1(10),2-dien-4-oate ⇌ H(+) + 2-Hydroxy-cis-hex-2,4-dienoate + 9,17-dioxo-1,2,3,4,10,19-hexanorandrostan-5-oate  (intracellular)
   KEGG R09883

Genes: MetaCyc_GIWS_919_MONOMER, MetaCyc_GIWS_4215_MONOMER, MetaCyc_GIWS_2909_MONOMER